MAGs_co_1157 (ParkinsonLab/ChickenGIT_modeling): L-isoleucine biosynthesis IV
Organism: an organism or community that the file does not name
18 reactions and 5 genes.

- ATP + CoA + Propionate => PPi + H+ + AMP + Propionyl-CoA in the cytosol. Propanoate:CoA ligase (AMP-forming) (EC 6.2.1.17), encoded by MAGs_co_1157_fna10_43341_41785.
- 2-Oxoglutarate + L-Leucine <=> L-Glutamate + 4MOP in the cytosol. L-Leucine:2-oxoglutarate aminotransferase (EC 2.6.1.42), no gene assigned.
- 2-Oxoglutarate + L-Valine <=> L-Glutamate + 3-Methyl-2-oxobutanoate in the cytosol. L-Valine:2-oxoglutarate aminotransferase (EC 2.6.1.42), no gene assigned.
- 2-Oxoglutarate + L-Isoleucine <=> L-Glutamate + 3MOP in the cytosol. L-Isoleucine:2-oxoglutarate aminotransferase (EC 2.6.1.42), no gene assigned.
- 2,3-Dihydroxy-isovalerate => H2O + 3-Methyl-2-oxobutanoate in the cytosol. 2,3-Dihydroxy-3-methylbutanoate hydro-lyase (EC 4.2.1.9), encoded by MAGs_co_1157_fna24_10743_12410.
- ATP + Propionate => PPi + Propionyladenylate in the cytosol. ATP:propanoate adenylyltransferase (EC 6.2.1.17), encoded by MAGs_co_1157_fna10_43341_41785.
- CoA + Propionyladenylate => H+ + AMP + Propionyl-CoA in the cytosol. Propionyladenylate:CoA propionyltransferase (EC 6.2.1.17), encoded by MAGs_co_1157_fna10_43341_41785.
- (2R)-2,3-dihydroxy-3-methylbutanoate => H2O + 3-Methyl-2-oxobutanoate in the cytosol. (R)-2,3-Dihydroxy-3-methylbutanoate hydro-lyase (EC 4.2.1.9), encoded by MAGs_co_1157_fna24_10743_12410.
- H+ + 2 Pyruvate => CO2 + ALCTT in the cytosol. pyruvate:pyruvate acetaldehydetransferase (decarboxylating) (EC 2.2.1.6, 4.1.3.18), encoded by MAGs_co_1157_fna24_7573_9219.
- ALCTT + TPP <=> Pyruvate + 2-Hydroxyethyl-ThPP in the cytosol. 2-Acetolactate pyruvate-lyase (carboxylating) (EC 2.2.1.6, 4.1.3.18), encoded by MAGs_co_1157_fna24_7573_9219.
- H+ + Pyruvate + TPP => CO2 + 2-Hydroxyethyl-ThPP in the cytosol. pyruvate:thiamin diphosphate acetaldehydetransferase (decarboxylating) (EC 2.2.1.6, 4.1.3.18), encoded by MAGs_co_1157_fna24_7573_9219.
- 2-Hydroxyethyl-ThPP + 2-Oxobutyrate <=> TPP + 2-Aceto-2-hydroxybutanoate in the cytosol. (S)-2-Aceto-2-hydroxybutanoate pyruvate-lyase (carboxylating) (EC 2.2.1.6, 4.1.3.18), encoded by MAGs_co_1157_fna24_7573_9219.
- TPP + (2S)-2-hydroxy-2-methyl-3-oxobutanoate <=> Pyruvate + 2-Hydroxyethyl-ThPP in the cytosol. (S)-2-Acetolactate pyruvate-lyase (carboxylating) (EC 2.2.1.6, 4.1.3.18), encoded by MAGs_co_1157_fna24_7573_9219.
- H+ + Pyruvate + 2-Oxobutyrate => CO2 + 2-Aceto-2-hydroxybutanoate in the cytosol. pyruvate:2-oxobutanoate acetaldehydetransferase (decarboxylating) (EC 2.2.1.6, 4.1.3.18), encoded by MAGs_co_1157_fna24_7573_9219.
- H+ + NADPH + 2-Aceto-2-hydroxybutanoate <=> NADP + 2,3-Dihydroxy-3-methylvalerate in the cytosol. ketol-acid reductoisomerase (2-Acetolactate) (EC 1.1.1.86, 1.1.1.89), encoded by MAGs_co_1157_fna24_9734_10726 or MAGs_co_1157_fna5_70329_71300.
- 2,3-Dihydroxy-3-methylvalerate => H2O + 3MOP in the cytosol. (R)-2,3-Dihydroxy-3-methylpentanoate hydro-lyase (EC 4.2.1.9), encoded by MAGs_co_1157_fna24_10743_12410.
- 2,3-Dihydroxy-3-methylvalerate => H2O + (R)-2-Oxo-3-methylpentanoate in the cytosol. dihydroxy-acid dehydratase (2,3-dihydroxy-3-methylpentanoate) (EC 4.2.1.9), encoded by MAGs_co_1157_fna24_10743_12410.
- H+ + 2 Pyruvate => CO2 + (2S)-2-hydroxy-2-methyl-3-oxobutanoate in the cytosol. pyruvate:pyruvate acetaldehydetransferase (decarboxylating) (EC 2.2.1.6, 4.1.3.18), encoded by MAGs_co_1157_fna24_7573_9219.